One subsystem of AGORA2 Helicobacter pylori GAM260ASi, a genome-scale metabolic model of Helicobacter pylori GAM260ASi, version 2.01: 15 reactions and 16 genes.
Reactions are grouped by the subsystem they have in other AGORA2 strains.

1. aconitase (half-reaction A, Citrate hydro-lyase), EC 4.2.1.3
   Citrate ⇌ cis-Aconitate + Water  (cytoplasm)
   Genes: HMPREF1416_RS08170

2. aconitase (half-reaction B, Isocitrate hydro-lyase), EC 4.2.1.3
   cis-Aconitate + Water ⇌ Isocitrate  (cytoplasm)
   Genes: HMPREF1416_RS08170

3. Isocitrate Dehydrogenase (NADP), EC 1.1.1.42
   Isocitrate + Nicotinamide adenine dinucleotide phosphate → 2-Oxoglutarate + Carbon dioxide + Nicotinamide adenine dinucleotide phosphate - reduced  (cytoplasm)
   Genes: 1159044.3.640_7.peg

4. 2-oxoglutarate synthase (rev), EC 1.2.7.3
   Carbon dioxide + Reduced ferredoxin + Succinyl-CoA ⇌ 2-Oxoglutarate + Coenzyme A + Oxidized ferredoxin + proton  (cytoplasm)
   Genes: 1159044.3.366_14.peg or 1159044.3.367_16.peg

5. Oxaloacetate synthase, reversible, EC 2.3.3.1, 2.3.3.3, 4.1.3.7
   Citrate + Coenzyme A + proton ⇌ Acetyl-CoA + Water + Oxaloacetate  (cytoplasm)
   Genes: 1159044.3.639.peg

6. (S)-Malate:FAD oxidoreductase, EC 1.1.5.4
   Flavin adenine dinucleotide oxidized + L-malate ⇌ Flavin adenine dinucleotide reduced + Oxaloacetate  (cytoplasm)
   Genes: HMPREF1416_RS08840 or WP_001935366.1

7. ITP oxaloacetate carboxy lyase adding ITP phosphoenolpyruvate forming, irreversible
   ITP(3-) + Oxaloacetate → Carbon dioxide + IDP(3-) + Phosphoenolpyruvate  (cytoplasm)
   Genes: WP_001952895.1 or HMPREF1416_RS09950

8. succinate dehyrdogenase, EC 1.3.99.1
   Flavin adenine dinucleotide reduced + Ubiquinone-8 ⇌ Flavin adenine dinucleotide oxidized + Ubiquinol-8  (cytoplasm)
   Genes: HMPREF1416_RS09750 and HMPREF1416_RS09745

9. fumarate reductase, EC 1.3.99.1
   Fumarate + Menaquinol 8 → Menaquinone 8 + Succinate  (cytoplasm)
   Genes: 1159044.3.827_22.peg or 1159044.3.828_25.peg

10. Malate dehydrogenase (menaquinone 8 as acceptor), EC 1.1.5.4
   L-malate + Menaquinone 8 → Menaquinol 8 + Oxaloacetate  (cytoplasm)
   Genes: 1159044.3.711_40.peg

11. succinate dehydrogenase, EC 1.3.5.2
   Flavin adenine dinucleotide oxidized + Succinate ⇌ Flavin adenine dinucleotide reduced + Fumarate  (cytoplasm)
   Genes: (unknown gene and HMPREF1416_RS09750 and HMPREF1416_RS09745) or WP_000705945.1

12. fumarate reductase, EC 1.3.99.1
   2-Demethylmenaquinol 8 + Fumarate → 2-Demethylmenaquinone 8 + Succinate  (cytoplasm)
   Genes: 1159044.3.827_22.peg or 1159044.3.828_25.peg

13. fumarate reductase, EC 1.3.99.1
   Fumarate + Ubiquinol-8 → Ubiquinone-8 + Succinate  (cytoplasm)

14. Fumarase, EC 4.2.1.2
   Fumarate + Water ⇌ L-malate  (cytoplasm)
   Genes: 1159044.3.80_36.peg

15. Malate dehydrogenase (ubiquinone 8 as acceptor), EC 1.1.5.4
   L-malate + Ubiquinone-8 → Oxaloacetate + Ubiquinol-8  (cytoplasm)
   Genes: 1159044.3.711_40.peg

Subsystem: Citric acid cycle